Model Exported from COBRA Toolbox (emilpaulitz/PCM): MetaCyc:L-leucine degradation I
Organism: an organism or community that the file does not name
4 reactions and 14 genes.

1. L-Leucine:2-oxoglutarate aminotransferase, EC 2.6.1.42
   alpha-Ketoglutarate, 2-Oxoglutarate + L-Leucine <=> Glutamate + 4-Methyl-2-oxopentanoate  (chloroplast)
   Genes: LOC117837337

2. 4-methyl-2-oxopentanoate:NAD+ oxidoreductase (CoA-mehtylpropanoylating), EC 1.2.1.25
   NAD+ + CoA + 4-Methyl-2-oxopentanoate => NADH + CO2, carbon dioxide + 3-Methylbutanoyl-CoA  (chloroplast)
   Genes: Potri.T029700 or Potri.010G011300 or Potri.005G185400 or Potri.008G219650 or Potri.008G219700 or Potri.005G064000 or Potri.008G100800
   Note: Evidence and GPR from Uniprot or BRENDA

3. (S)-3-hydroxy-3-methylglutaryl-CoA hydro-lyase (trans-3-methylglutaconyl-CoA-forming), EC 4.2.1.18
   (S)-3-Hydroxy-3-methylglutaryl-CoA => H2O, water + 3-Methylglutaconyl-CoA  (chloroplast)
   Genes: Potri.001G153300 or Potri.003G080800
   Note: Evidence and GPR from Uniprot or BRENDA

4. (S)-3-hydroxy-3-methylglutaryl-CoA acetoacetate-lyase (acetyl-CoA-forming), EC 4.1.3.4
   (S)-3-Hydroxy-3-methylglutaryl-CoA => [FA0705] CoA 2:0 [Acetyl coenzyme A] + 4 H+, proton + Acetoacetate  (chloroplast)
   Genes: Potri.001G274100 or Potri.009G068600 or Potri.006G036800 or Potri.016G035100
   Note: Evidence and GPR from Uniprot or BRENDA

Genes: LOC117837337, Potri.001G153300, Potri.003G080800, Potri.001G274100, Potri.009G068600, Potri.006G036800, Potri.016G035100, Potri.T029700, Potri.010G011300, Potri.005G185400, Potri.008G219650, Potri.008G219700, Potri.005G064000, Potri.008G100800